# Lipopolysaccharide biosynthesis - Bradyrhizobium sp. Ash2021
KEGG pathway braa00540
Organism: Bradyrhizobium sp. Ash2021 (Prokaryotes > Bacteria > Alphaproteobacteria > Bradyrhizobium)
Projected from a reference pathway through KEGG orthologs, so not all of it need apply to this organism.
Only part of this genome's gene assignments is listed here.
Class: Metabolism > Glycan biosynthesis and metabolism

Lipopolysaccharide (LPS) is the major component of the outer membrane of Gram-negative bacteria consisting of three domains: a hydrophobic anchor called lipid A, a non-repeating core oligosaccharide (OS) and a repetitive glycan polymer called O-antigen or O-polysaccharide (O-PS). The enzymes for the biosynthesis of lipid A are well conserved among Gram-negative bacterial species. The core OS connecting lipid A with O-antigen is divided into inner and outer parts. Five core types, K-12 and R1-R4, are identified in Escherichia coli, with the common inner part composed of Kdo (ketodeoxyoctulosonic acid) and Hep (heptose) residues and the outer part made of various sugar residues. O-antigen is the most variable part used for serotyping of pathogenic Escherichia coli, where about 170 types are known. All three domains are involved in toxicity, pathogenicity, antimicrobial resistance and other activities.

KDO2-lipid A biosynthesis, Raetz pathway, LpxL-LpxM type (module M00060, partly present)
1) UDP-N-acetyl-alpha-D-glucosamine => UDP-3-O-(3-hydroxytetradecanoyl)-N-acetylglucosamine. (3R)-3-Hydroxytetradecanoyl-[acyl-carrier protein] + UDP-N-acetyl-alpha-D-glucosamine <=> Acyl-carrier protein + UDP-3-O-(3-hydroxytetradecanoyl)-N-acetylglucosamine (R04567, EC 2.3.1.129). Catalysed by UDP-N-acetylglucosamine acyltransferase: lpxA (NL528_25520).
2) UDP-3-O-(3-hydroxytetradecanoyl)-N-acetylglucosamine => UDP-3-O-(3-hydroxytetradecanoyl)-D-glucosamine. UDP-3-O-(3-hydroxytetradecanoyl)-N-acetylglucosamine + H2O <=> UDP-3-O-(3-hydroxytetradecanoyl)-D-glucosamine + Acetate (R04587, EC 3.5.1.108). Catalysed by UDP-3-O-[3-hydroxymyristoyl] N-acetylglucosamine deacetylase: lpxC (NL528_34945).
3) UDP-3-O-(3-hydroxytetradecanoyl)-D-glucosamine => UDP-2,3-bis(3-hydroxytetradecanoyl)glucosamine. UDP-3-O-(3-hydroxytetradecanoyl)-D-glucosamine + (3R)-3-Hydroxytetradecanoyl-[acyl-carrier protein] <=> UDP-2,3-bis(3-hydroxytetradecanoyl)glucosamine + Acyl-carrier protein (R04550, EC 2.3.1.191). Catalysed by UDP-3-O-[3-hydroxymyristoyl] glucosamine N-acyltransferase: lpxD (NL528_13840), lpxD (NL528_25535).
4) UDP-2,3-bis(3-hydroxytetradecanoyl)glucosamine => Lipid X. UDP-2,3-bis(3-hydroxytetradecanoyl)glucosamine + H2O <=> UMP + Lipid X (R04549, EC 3.6.1.54). Catalysed by UDP-2,3-diacylglucosamine hydrolase: lpxI (NL528_25515).
5) UDP-2,3-bis(3-hydroxytetradecanoyl)glucosamine + Lipid X => Lipid A disaccharide. UDP-2,3-bis(3-hydroxytetradecanoyl)glucosamine + Lipid X <=> UDP + Lipid A disaccharide (R04606, EC 2.4.1.182). Catalysed by lipid-A-disaccharide synthase: lpxB (NL528_25510).
6) Lipid A disaccharide => 2,3,2'3'-Tetrakis(3-hydroxytetradecanoyl)-D-glucosaminyl-1,6-beta-D-glucosamine 1,4'-bisphosphate. ATP + Lipid A disaccharide <=> ADP + 2,3,2'3'-Tetrakis(3-hydroxytetradecanoyl)-D-glucosaminyl-1,6-beta-D-glucosamine 1,4'-bisphosphate (R04657, EC 2.7.1.130). Catalysed by tetraacyldisaccharide 4'-kinase: lpxK (NL528_09990).
7) 2,3,2'3'-Tetrakis(3-hydroxytetradecanoyl)-D-glucosaminyl-1,6-beta-D-glucosamine 1,4'-bisphosphate => 3-Deoxy-D-manno-octulosonyl-lipid IV(A). 2,3,2'3'-Tetrakis(3-hydroxytetradecanoyl)-D-glucosaminyl-1,6-beta-D-glucosamine 1,4'-bisphosphate + CMP-3-deoxy-D-manno-octulosonate <=> 3-Deoxy-D-manno-octulosonyl-lipid IV(A) + CMP (R04658, EC 2.4.99.12). Catalysed by 3-deoxy-D-manno-octulosonic-acid transferase: NL528_09985.
8) 3-Deoxy-D-manno-octulosonyl-lipid IV(A) => KDO2-lipid IVA. 3-Deoxy-D-manno-octulosonyl-lipid IV(A) + CMP-3-deoxy-D-manno-octulosonate <=> KDO2-lipid IVA + CMP (R05074, EC 2.4.99.13). Catalysed by 3-deoxy-D-manno-octulosonic-acid transferase: NL528_09985.
9) KDO2-lipid IVA => Lauroyl-KDO2-lipid IV(A). Dodecanoyl-[acyl-carrier protein] + KDO2-lipid IVA <=> Lauroyl-KDO2-lipid IV(A) + Acyl-carrier protein (R05146, EC 2.3.1.241). Catalysed by Kdo2-lipid IVA lauroyltransferase/acyltransferase: NL528_19020.
10) Lauroyl-KDO2-lipid IV(A) => KDO2-lipid A. Reaction R05075.

Further reactions
  Octadecanoyl-[acyl-carrier protein] + H. pylori KDO2-lipid IVA <=> Stearoyl-KDO2-lipid IVA + Acyl-carrier protein (R12193, EC 2.3.1.-). Catalysed by Kdo2-lipid IVA lauroyltransferase/acyltransferase: NL528_19020.
  3-Deoxy-D-manno-octulosonyl-lipid IV(A) + CMP-3-deoxy-D-manno-octulosonate <=> Di[3-deoxy-D-manno-octulosonyl]-lipid IV(A) + CMP (R06285, EC 2.4.99.13). Catalysed by 3-deoxy-D-manno-octulosonic-acid transferase: NL528_09985.

Other genes on the map
  waaF (NL528_31200): (GenBank) lipopolysaccharide heptosyltransferase II [K02843; EC 2.4.99.24]
  NL528_31180: O-antigen ligase family protein [K02847; EC 2.4.99.26]
  NL528_31185: O-antigen ligase family protein [K02847; EC 2.4.99.26]
